AGORA2 Streptococcus pneumoniae EU NP05: Tetrahydrobiopterin metabolism
Organism: Streptococcus pneumoniae EU NP05
3 reactions and 2 genes.

reaction | equation | compartment | EC | gene rule | PMID
6, 7-Dihydropteridine Reductase | 6,7-dihydrobiopterin + H+ + NADH -> NAD+ + 5,6,7,8-tetrahydrobiopterin | cytosol | 1.5.1.34 | CN25_RS06220 | -
GTP Cyclohydrolase I | GTP + H2O -> 7,8-dihydroneopterin 3-triphosphate(4-) + Formate + H+ | cytosol | 3.5.4.16 | 760881.3.284_1.peg | -
NADPH:6, 7-Dihydropteridine Oxidoreductase Ec:1.5.1.34 | 6,7-dihydrobiopterin + H+ + NADPH -> NADP+ + 5,6,7,8-tetrahydrobiopterin | cytosol | - | CN25_RS06220 | -

Genes: CN25_RS06220, 760881.3.284_1.peg